Aven (TANG-Wentao/SRP_MetabolicModel): Inorganic Ion Transport and Metabolism
Organism: an organism or community that the file does not name
3 reactions and 6 genes.
The model file names no subsystems; reactions are grouped by the subsystem or pathway that their identifiers have in BiGG, VMH, KEGG or MetaCyc, so a group may be only a fragment of its pathway.

1. phosphate-transporting ATPase (rxn05145_c0), EC 7.3.2.1, 3.6.3.27
   Phosphate [extracellular space] + ATP [cytosol] + H2O [cytosol] => ADP [cytosol] + 2 Phosphate [cytosol] + H+ [cytosol]
   Genes: ARCVE_RS04275 and ARCVE_RS04280 and ARCVE_RS04265 and ARCVE_RS04270
   MetaNetX MNXR102870

2. Proton sodium antiport (rxn05209_c0)
   H+ [cytosol] + Na+ [extracellular space] <=> H+ [extracellular space] + Na+ [cytosol]
   Genes: ARCVE_RS01420
   MetaNetX MNXR101803

3. Copper-transporting ATPase (rxn05528_c0), EC 3.6.3.-, 3.6.3.4
   Cu2+ [cytosol] + ATP [cytosol] + H2O [cytosol] => Phosphate [cytosol] + ADP [cytosol] + H+ [cytosol] + Cu2+ [extracellular space]
   Genes: ARCVE_RS10325
   MetaNetX MNXR96950